SRR9220024.asm1 (Gibbons-Lab/2021_microbiome_course_data): Lysine biosynthesis
Organism: an organism or community that the file does not name
4 reactions and 3 genes.
The model file names no subsystems; reactions are grouped by the subsystem or pathway that their identifiers have in BiGG, VMH, KEGG or MetaCyc, so a group may be only a fragment of its pathway.

- 2,3-Dihydrodipicolinate + H+ + NADH → NAD+ + 2,3,4,5-Tetrahydrodipicolinate in the cytosol. Dihydrodipicolinate reductase (NADH) reversible (EC 1.3.1.26), encoded by k141_43_15.
- Acetyl-CoA + H2O + 2,3,4,5-Tetrahydrodipicolinate ⇌ CoA + N-Acetyl-L-2-amino-6-oxopimelate in the cytosol. L-2,3,4,5-tetrahydrodipicolinate N2-acetyltransferase (EC 2.3.1.-, 2.3.1.89), encoded by k141_43_16.
- L-Glutamate + N-Acetyl-L-2-amino-6-oxopimelate ⇌ 2-Oxoglutarate + N6-Acetyl-LL-2,6-diaminoheptanedioate in the cytosol. E N-acetyl-L,L-diaminopimelate aminotransferase (EC 2.6.1.-), no gene assigned.
- H2O + N6-Acetyl-LL-2,6-diaminoheptanedioate ⇌ LL-2,6-Diaminoheptanedioate + Acetate in the cytosol. N-acetyl-L,L-diaminopimelate deacetylase (EC 3.5.1.47), encoded by k141_43_19.

Genes: k141_43_19, k141_43_15, k141_43_16